Arginine Biosynthesis extended|Arginine Biosynthesis in an organism or community that the file does not name
Subsystem of TBepi3256Balanced (celawson87/reverseEcology), a genome-scale metabolic model of an organism or community that the file does not name. It holds 6 reactions and 5 genes.

reaction | equation | compartment | EC | gene rule | PMID
L-Citrulline:L-aspartate ligase (AMP-forming) | ATP + L-Aspartate + Citrulline <=> L-Argininosuccinate + AMP + PPi | cytoplasm | 6.3.4.5 | kb|g.236059.CDS.1218 | -
N-(L-Argininosuccinate) arginie-lyase | L-Argininosuccinate <=> Fumarate + L-Arginine | cytoplasm | 4.3.2.1 | kb|g.236059.CDS.1217 | -
Acetyl-CoA:L-glutamate N-acetyltransferase | Acetyl-CoA + L-Glutamate => CoA + H+ + N-Acetyl-L-glutamate | cytoplasm | 2.3.1.1 | kb|g.236059.CDS.1223 | -
N2-Acetyl-L-ornithine:L-glutamate N-acetyltransferase | L-Glutamate + N-Acetylornithine <=> N-Acetyl-L-glutamate + Ornithine | cytoplasm | 2.3.1.35 | kb|g.236059.CDS.1223 | -
ATP:N-acetyl-L-glutamate 5-phosphotransferase | ATP + H+ + N-Acetyl-L-glutamate <=> ADP + n-acetylglutamyl-phosphate | cytoplasm | 2.7.2.8 | kb|g.236059.CDS.1222 | -
N-Acetyl-L-glutamate-5-semialdehyde:NADP+ 5-oxidoreductase | Phosphate + NADP + 2-Acetamido-5-oxopentanoate => NADPH + n-acetylglutamyl-phosphate | cytoplasm | 1.2.1.38 | kb|g.236059.CDS.1016 | -

Genes: kb|g.236059.CDS.1217, kb|g.236059.CDS.1218, kb|g.236059.CDS.1223, kb|g.236059.CDS.1016, kb|g.236059.CDS.1222